Pathway: Biosynthesis of cofactors - Zootoca vivipara (common lizard)
KEGG pathway zvi01240
Organism: Zootoca vivipara (common lizard) (Eukaryotes > Animals > Reptiles > Squamata)
Derived from the reference map by orthology, which does not show that the pathway is active here.
Class: Pathway map

[Heme biosynthesis, animals and fungi, glycine => heme (module M00868, complete in this genome)]
Step 1: Glycine => 5-Aminolevulinate. Succinyl-CoA + Glycine <=> 5-Aminolevulinate + CoA + CO2 (R00830, EC 2.3.1.37). Catalysed by 5-aminolevulinate synthase: ALAS1 (118080621), ALAS2 (118097635).
Step 2: 5-Aminolevulinate => Porphobilinogen. 2 5-Aminolevulinate <=> Porphobilinogen + 2 H2O (R00036, EC 4.2.1.24). Catalysed by porphobilinogen synthase: ALAD (118093161).
Step 3: Porphobilinogen => Hydroxymethylbilane. 4 Porphobilinogen + H2O <=> Hydroxymethylbilane + 4 Ammonia (R00084, EC 2.5.1.61). Catalysed by hydroxymethylbilane synthase: HMBS (118096772).
Step 4: Hydroxymethylbilane => Uroporphyrinogen III. Hydroxymethylbilane <=> Uroporphyrinogen III + H2O (R03165, EC 4.2.1.75). Catalysed by uroporphyrinogen-III synthase: UROS (118096614).
Step 5: Uroporphyrinogen III => Coproporphyrinogen III. Uroporphyrinogen III <=> Coproporphyrinogen III + 4 CO2 (R03197, EC 4.1.1.37). Catalysed by uroporphyrinogen decarboxylase: UROD (118088692).
Step 6: Coproporphyrinogen III => Protoporphyrinogen IX. Coproporphyrinogen III + Oxygen <=> Protoporphyrinogen IX + 2 CO2 + 2 H2O (R03220, EC 1.3.3.3). Catalysed by coproporphyrinogen III oxidase: CPOX (118085137).
Step 7: Protoporphyrinogen IX => Protoporphyrin. Protoporphyrinogen IX + 3 Oxygen <=> Protoporphyrin + 3 Hydrogen peroxide (R03222, EC 1.3.3.4). Catalysed by protoporphyrinogen/coproporphyrinogen III oxidase: PPOX (118075851).
Step 8: Protoporphyrin => Heme. Protoporphyrin + Fe2+ <=> Heme + 2 H+ (R00310, EC 4.98.1.1). Catalysed by protoporphyrin/coproporphyrin ferrochelatase: FECH (118077356).

[NAD biosynthesis, tryptophan => quinolinate => NAD (module M00912, complete in this genome)]
Step 1: L-Tryptophan => L-Formylkynurenine. L-Tryptophan + Oxygen <=> L-Formylkynurenine (R00678, EC 1.13.11.11, 1.13.11.52). Catalysed by tryptophan 2,3-dioxygenase: TDO2 (118083984); indoleamine 2,3-dioxygenase: 118097138.
Step 2: L-Formylkynurenine => L-Kynurenine. L-Formylkynurenine + H2O <=> Formate + L-Kynurenine (R01959, EC 3.5.1.9). Catalysed by arylformamidase: AFMID (118079726).
Step 3: L-Kynurenine => 3-Hydroxy-L-kynurenine. L-Kynurenine + Oxygen + NADPH + H+ <=> 3-Hydroxy-L-kynurenine + NADP+ + H2O (R01960, EC 1.14.13.9). Catalysed by kynurenine 3-monooxygenase: KMO (118097136).
Step 4: 3-Hydroxy-L-kynurenine => 3-Hydroxyanthranilate. 3-Hydroxy-L-kynurenine + H2O <=> 3-Hydroxyanthranilate + L-Alanine (R02668, EC 3.7.1.3). Catalysed by kynureninase: KYNU (118092596).
Step 5: 3-Hydroxyanthranilate => 2-Amino-3-carboxymuconate semialdehyde. 3-Hydroxyanthranilate + Oxygen <=> 2-Amino-3-carboxymuconate semialdehyde (R02665, EC 1.13.11.6). Catalysed by 3-hydroxyanthranilate 3,4-dioxygenase: HAAO (118083122).
Step 6: 2-Amino-3-carboxymuconate semialdehyde => Quinolinate. Quinolinate + H2O <=> 2-Amino-3-carboxymuconate semialdehyde (R04293). Non-enzymatic.
Step 7: Quinolinate => Nicotinate D-ribonucleotide. Nicotinate D-ribonucleotide + Diphosphate + CO2 <=> Quinolinate + 5-Phospho-alpha-D-ribose 1-diphosphate (R03348, EC 2.4.2.19). Catalysed by nicotinate-nucleotide pyrophosphorylase (carboxylating): QPRT (118094310).
Step 8: Nicotinate D-ribonucleotide => Deamino-NAD+. ATP + Nicotinate D-ribonucleotide <=> Diphosphate + Deamino-NAD+ (R03005, EC 2.7.7.1, 2.7.7.18). Catalysed by nicotinamide mononucleotide adenylyltransferase: NMNAT1 (118087511), NMNAT2 (118088870), NMNAT3 (118093742).
Step 9: Deamino-NAD+ => NAD+. ATP + Deamino-NAD+ + L-Glutamine + H2O <=> AMP + Diphosphate + NAD+ + L-Glutamate (R00257, EC 6.3.5.1). Catalysed by NAD+ synthase (glutamine-hydrolysing): NADSYN1 (118085967).

[Ubiquinone biosynthesis, eukaryotes, 4-hydroxybenzoate + polyprenyl-PP => ubiquinone (module M00128, complete in this genome)]
Step 1: 4-Hydroxybenzoate + all-trans-Polyprenyl diphosphate => 4-Hydroxy-3-polyprenylbenzoate. all-trans-Polyprenyl diphosphate + 4-Hydroxybenzoate <=> 4-Hydroxy-3-polyprenylbenzoate + Diphosphate (R05000, EC 2.5.1.39). Catalysed by 4-hydroxybenzoate polyprenyltransferase: COQ2 (118084156).
Step 2: 4-Hydroxy-3-polyprenylbenzoate => 3,4-Dihydroxy-5-polyprenylbenzoate. 4-Hydroxy-3-polyprenylbenzoate + 2 Reduced [2Fe-2S] ferredoxin + Oxygen + 2 H+ <=> 3,4-Dihydroxy-5-polyprenylbenzoate + 2 Oxidized [2Fe-2S] ferredoxin + H2O (R08770, EC 1.14.15.45). Catalysed by 4-hydroxy-3-polyprenylbenzoate 5-hydroxylase / 2-methoxy-6-polyprenylphenol 4-hydroxylase: COQ6 (118082001).
Step 3: 3,4-Dihydroxy-5-polyprenylbenzoate => 3-Methoxy-4-hydroxy-5-polyprenylbenzoate. 3,4-Dihydroxy-5-polyprenylbenzoate + S-Adenosyl-L-methionine <=> 3-Methoxy-4-hydroxy-5-polyprenylbenzoate + S-Adenosyl-L-homocysteine (R08771, EC 2.1.1.114). Catalysed by polyprenyldihydroxybenzoate methyltransferase / 3-demethylubiquinol 3-O-methyltransferase: COQ3 (118082236).
Step 4: 3-Methoxy-4-hydroxy-5-polyprenylbenzoate => 2-Polyprenyl-6-methoxyphenol. 3-Methoxy-4-hydroxy-5-polyprenylbenzoate <=> 2-Polyprenyl-6-methoxyphenol + CO2 (R08772, EC 4.1.1.130). Catalysed by 4-hydroxy-3-methoxy-5-polyprenylbenzoate decarboxylase: COQ4 (118093722).
Step 5: 2-Polyprenyl-6-methoxyphenol => 2-Methoxy-6-all-trans-polyprenyl-1,4-benzoquinol. 2-Polyprenyl-6-methoxyphenol + 2 Reduced [2Fe-2S] ferredoxin + Oxygen + 2 H+ <=> 2-Methoxy-6-all-trans-polyprenyl-1,4-benzoquinol + 2 Oxidized [2Fe-2S] ferredoxin + H2O (R13426, EC 1.14.15.46). Catalysed by 4-hydroxy-3-polyprenylbenzoate 5-hydroxylase / 2-methoxy-6-polyprenylphenol 4-hydroxylase: COQ6.
Step 6: 2-Methoxy-6-all-trans-polyprenyl-1,4-benzoquinol => 5-Methoxy-2-methyl-3-(all-trans-polyprenyl)benzene-1,4-diol. S-Adenosyl-L-methionine + 2-Methoxy-6-all-trans-polyprenyl-1,4-benzoquinol <=> S-Adenosyl-L-homocysteine + 5-Methoxy-2-methyl-3-(all-trans-polyprenyl)benzene-1,4-diol (R09737, EC 2.1.1.201). Catalysed by 2-methoxy-6-polyprenyl-1,4-benzoquinol methylase: COQ5 (118076401).
Step 7: 5-Methoxy-2-methyl-3-(all-trans-polyprenyl)benzene-1,4-diol => 2-Polyprenyl-3-methyl-6-methoxy-1,4-benzoquinone. Reaction R13456. No gene is listed for this step.
Step 8: 2-Polyprenyl-3-methyl-6-methoxy-1,4-benzoquinone => 2-Polyprenyl-3-methyl-5-hydroxy-6-methoxy-1,4-benzoquinone. 2-Polyprenyl-3-methyl-6-methoxy-1,4-benzoquinone + NADH + Oxygen <=> 2-Polyprenyl-3-methyl-5-hydroxy-6-methoxy-1,4-benzoquinone + NAD+ + H2O (R13408, EC 1.14.13.253). Catalysed by 3-demethoxyubiquinone 3-hydroxylase (NADH): COQ7 (118093149).
Step 9: 2-Polyprenyl-3-methyl-5-hydroxy-6-methoxy-1,4-benzoquinone => Ubiquinone. 2-Polyprenyl-3-methyl-5-hydroxy-6-methoxy-1,4-benzoquinone + S-Adenosyl-L-methionine <=> Ubiquinone + S-Adenosyl-L-homocysteine (R08781, EC 2.1.1.64). Catalysed by polyprenyldihydroxybenzoate methyltransferase / 3-demethylubiquinol 3-O-methyltransferase: COQ3.

[Ascorbate biosynthesis, animals, glucose-1P => ascorbate (module M00129, complete in this genome)]
Step 1: D-Glucose 1-phosphate => UDP-glucose. UTP + D-Glucose 1-phosphate <=> Diphosphate + UDP-glucose (R00289, EC 2.7.7.9). Catalysed by UTP--glucose-1-phosphate uridylyltransferase: UGP2 (118082658).
Step 2: UDP-glucose => UDP-glucuronate. UDP-glucose + H2O + 2 NAD+ <=> UDP-glucuronate + 2 NADH + 2 H+ (R00286, EC 1.1.1.22). Catalysed by UDPglucose 6-dehydrogenase: UGDH (118083459).
Step 3: UDP-glucuronate => beta-D-Glucuronoside. UDP-glucuronate + ROH <=> UDP + beta-D-Glucuronoside (R01383, EC 2.4.1.17). Catalysed by glucuronosyltransferase: 118094611, 118095005, 118096827, 118097390, 118097416.
Step 4: beta-D-Glucuronoside => D-Glucuronate. H2O + beta-D-Glucuronoside <=> D-Glucuronate + Alcohol (R01478, EC 3.2.1.31). Catalysed by beta-glucuronidase: GUSB (118096702).
Step 5: D-Glucuronate => L-Gulonate. L-Gulonate + NADP+ <=> D-Glucuronate + NADPH + H+ (R01481, EC 1.1.1.2). Catalysed by alcohol dehydrogenase (NADP+): AKR1A1 (118088192).
Step 6: L-Gulonate => L-Gulono-1,4-lactone. L-Gulono-1,4-lactone + H2O <=> L-Gulonate (R02933, EC 3.1.1.17). Catalysed by gluconolactonase: RGN (118084628), LOC118084631 (118084631).
Step 7: L-Gulono-1,4-lactone => Ascorbate. L-Gulono-1,4-lactone + Oxygen <=> L-xylo-Hexulonolactone + Hydrogen peroxide (R03184, EC 1.1.3.8). Catalysed by L-gulonolactone oxidase: 118082815. Then: Ascorbate <=> L-xylo-Hexulonolactone (R00647). Non-enzymatic. Alternatively: L-Gulono-1,4-lactone + Oxygen <=> Ascorbate + Hydrogen peroxide (R10053, EC 1.1.3.8). Catalysed by L-gulonolactone oxidase: 118082815.

[Adenine ribonucleotide biosynthesis, IMP => ADP,ATP (module M00049, complete in this genome)]
Step 1: IMP => N6-(1,2-Dicarboxyethyl)-AMP. GTP + IMP + L-Aspartate <=> GDP + Orthophosphate + N6-(1,2-Dicarboxyethyl)-AMP (R01135, EC 6.3.4.4). Catalysed by adenylosuccinate synthase: 118075742, ADSS1 (118079973), ADSS2 (118081843).
Step 2: N6-(1,2-Dicarboxyethyl)-AMP => AMP. N6-(1,2-Dicarboxyethyl)-AMP <=> Fumarate + AMP (R01083, EC 4.3.2.2). Catalysed by adenylosuccinate lyase: ADSL (118090822).
Step 3: AMP => ADP. ATP + AMP <=> 2 ADP (R00127, EC 2.7.4.3). Catalysed by adenylate kinase: 118075336, AK1 (118077780), AK8 (118078369), AK7 (118080781), AK2 (118087436), AK5 (118088248), AK4 (118089233), 118091548; adenylate kinase: AK6 (118076695); adenylate/nucleoside-diphosphate kinase: AK9 (118082195). Alternatively: Nucleoside triphosphate + AMP <=> NDP + ADP (R00333, EC 2.7.4.10). Catalysed by nucleoside-triphosphate--adenylate kinase: AK3 (118075450), 118078775.
Step 4: ADP => ATP. ATP + NDP <=> ADP + Nucleoside triphosphate (R00331, EC 2.7.4.6). Catalysed by nucleoside-diphosphate kinase: 118079269, NME1 (118079773), 118079775, NME7 (118084689), NME6 (118091325), NME3 (118092589), NME4 (118092964); adenylate/nucleoside-diphosphate kinase: AK9.

[Pyrimidine ribonucleotide biosynthesis, UMP => UDP/UTP,CDP/CTP (module M00052, complete in this genome)]
Step 1: UMP <=> UDP. ATP + UMP <=> ADP + UDP (R00158, EC 2.7.4.14). Catalysed by UMP-CMP kinase: CMPK1 (118088654); UMP-CMP kinase 2, mitochondrial: CMPK2 (118082778).
Step 2: UDP <=> UTP. ATP + UDP <=> ADP + UTP (R00156, EC 2.7.4.6). Catalysed by nucleoside-diphosphate kinase: 118079269, NME1, 118079775, NME7, NME6, NME3, NME4; adenylate/nucleoside-diphosphate kinase: AK9.
Step 3: UTP => CTP. ATP + UTP + Ammonia <=> ADP + Orthophosphate + CTP (R00571, EC 6.3.4.2). Catalysed by CTP synthase: CTPS2 (118085438), CTPS1 (118086041). Alternatively: ATP + UTP + L-Glutamine + H2O <=> ADP + Orthophosphate + CTP + L-Glutamate (R00573, EC 6.3.4.2). Catalysed by CTP synthase: CTPS2, CTPS1.
Step 4: CTP <=> CDP. ATP + CDP <=> ADP + CTP (R00570, EC 2.7.4.6). Catalysed by nucleoside-diphosphate kinase: 118079269, NME1, 118079775, NME7, NME6, NME3, NME4; adenylate/nucleoside-diphosphate kinase: AK9.

[C1-unit interconversion, eukaryotes (module M00141, complete in this genome)]
Step 1: Tetrahydrofolate => 5,10-Methylenetetrahydrofolate. 5,10-Methylenetetrahydrofolate + Glycine + H2O <=> Tetrahydrofolate + L-Serine (R00945, EC 2.1.2.1). Catalysed by glycine hydroxymethyltransferase: SHMT2 (118078325), SHMT1 (118079226), SHMT1 (118092700).
Step 2: 5,10-Methylenetetrahydrofolate <=> 5,10-Methenyltetrahydrofolate. 5,10-Methylenetetrahydrofolate + NADP+ <=> 5,10-Methenyltetrahydrofolate + NADPH (R01220, EC 1.5.1.5). Catalysed by methylenetetrahydrofolate dehydrogenase (NADP+) / methenyltetrahydrofolate cyclohydrolase / formyltetrahydrofolate synthetase: MTHFD1 (118079842). Alternatively: 5,10-Methylenetetrahydrofolate + NAD+ <=> 5,10-Methenyltetrahydrofolate + NADH (R01218, EC 1.5.1.15). Catalysed by methylenetetrahydrofolate dehydrogenase(NAD+) / 5,10-methenyltetrahydrofolate cyclohydrolase: MTHFD2 (118087480), MTHFD2L (118094808).
Step 3: 5,10-Methenyltetrahydrofolate <=> 10-Formyltetrahydrofolate. 5,10-Methenyltetrahydrofolate + H2O <=> 10-Formyltetrahydrofolate + H+ (R01655, EC 3.5.4.9). Catalysed by methylenetetrahydrofolate dehydrogenase (NADP+) / methenyltetrahydrofolate cyclohydrolase / formyltetrahydrofolate synthetase: MTHFD1; methylenetetrahydrofolate dehydrogenase(NAD+) / 5,10-methenyltetrahydrofolate cyclohydrolase: MTHFD2, MTHFD2L.
Step 4: 10-Formyltetrahydrofolate => Tetrahydrofolate. Tetrahydrofolate + Formate + ATP <=> ADP + Orthophosphate + 10-Formyltetrahydrofolate (R00943, EC 6.3.4.3). Catalysed by methylenetetrahydrofolate dehydrogenase (NADP+) / methenyltetrahydrofolate cyclohydrolase / formyltetrahydrofolate synthetase: MTHFD1; monofunctional C1-tetrahydrofolate synthase, mitochondrial: MTHFD1L (118082011).

[Coenzyme A biosynthesis, pantothenate => CoA (module M00120, complete in this genome)]
Step 1: Pantothenate => D-4'-Phosphopantothenate. ATP + Pantothenate <=> ADP + D-4'-Phosphopantothenate (R03018, EC 2.7.1.33). Catalysed by type II pantothenate kinase: PANK2 (118079066), 118080927, PANK1 (118096217).
Step 2: D-4'-Phosphopantothenate => (R)-4'-Phosphopantothenoyl-L-cysteine. ATP + D-4'-Phosphopantothenate + L-Cysteine <=> AMP + Diphosphate + (R)-4'-Phosphopantothenoyl-L-cysteine (R04230, EC 6.3.2.51). Catalysed by phosphopantothenate---cysteine ligase (ATP): PPCS (118085890).
Step 3: (R)-4'-Phosphopantothenoyl-L-cysteine => Pantetheine 4'-phosphate. (R)-4'-Phosphopantothenoyl-L-cysteine <=> Pantetheine 4'-phosphate + CO2 (R03269, EC 4.1.1.36). Catalysed by phosphopantothenoylcysteine decarboxylase: PPCDC (118093128).
Step 4: Pantetheine 4'-phosphate => Dephospho-CoA. ATP + Pantetheine 4'-phosphate <=> Diphosphate + Dephospho-CoA (R03035, EC 2.7.7.3). Catalysed by phosphopantetheine adenylyltransferase / dephospho-CoA kinase: COASY (118094460).
Step 5: Dephospho-CoA => CoA. ATP + Dephospho-CoA <=> ADP + CoA (R00130, EC 2.7.1.24). Catalysed by phosphopantetheine adenylyltransferase / dephospho-CoA kinase: COASY.

[Molybdenum cofactor biosynthesis, GTP => molybdenum cofactor (module M00880, complete in this genome)]
Step 1: GTP => (8S)-3',8-Cyclo-7,8-dihydroguanosine 5'-triphosphate. GTP + S-Adenosyl-L-methionine + Reduced acceptor <=> (8S)-3',8-Cyclo-7,8-dihydroguanosine 5'-triphosphate + 5'-Deoxyadenosine + L-Methionine + Acceptor (R09394, EC 4.1.99.22). Catalysed by GTP 3',8-cyclase / cyclic pyranopterin monophosphate synthase: MOCS1 (118081747).
Step 2: (8S)-3',8-Cyclo-7,8-dihydroguanosine 5'-triphosphate => Precursor Z. (8S)-3',8-Cyclo-7,8-dihydroguanosine 5'-triphosphate + H2O <=> Precursor Z + Diphosphate (R11372, EC 4.6.1.17). Catalysed by GTP 3',8-cyclase / cyclic pyranopterin monophosphate synthase: MOCS1.
Step 3: Precursor Z => Molybdopterin. Precursor Z + 2 Thiocarboxy-[sulfur-carrier protein] <=> Molybdopterin + 2 Sulfur-carrier protein (R09395, EC 2.8.1.12). Catalysed by molybdopterin synthase catalytic subunit: 118077273.
Step 4: Molybdopterin => Adenylated molybdopterin. ATP + Molybdopterin <=> Diphosphate + Adenylated molybdopterin (R09726, EC 2.7.7.75). Catalysed by gephyrin: GPHN (118084425).
Step 5: Adenylated molybdopterin => Molybdoenzyme molybdenum cofactor. Adenylated molybdopterin + Molybdate <=> Molybdoenzyme molybdenum cofactor + AMP + H2O (R09735, EC 2.10.1.1). Catalysed by gephyrin: GPHN.

[Lipoic acid biosynthesis, animals and bacteria, octanoyl-ACP => dihydrolipoyl-H => dihydrolipoyl-E2 (module M00883, complete in this genome)]
Step 1: Octanoyl-[acp] => [Glycine cleavage system H]-N6-octanoyl-L-lysine. Octanoyl-[acp] + Glycine cleavage system H <=> [Glycine cleavage system H]-N6-octanoyl-L-lysine + Acyl-carrier protein (R12428, EC 2.3.1.181). Catalysed by lipoyl(octanoyl) transferase 2: LIPT2 (118085056).
Step 2: [Glycine cleavage system H]-N6-octanoyl-L-lysine => Dihydrolipoylprotein. [Glycine cleavage system H]-N6-octanoyl-L-lysine + [Fe-S] cluster scaffold protein carrying a [4Fe-4S]2+ cluster + 2 S-Adenosyl-L-methionine + 2 Reduced [2Fe-2S] ferredoxin + 8 H+ <=> Dihydrolipoylprotein + [Fe-S] cluster scaffold protein + 2 Hydrogen sulfide + 4 Fe2+ + 2 L-Methionine + 2 5'-Deoxyadenosine + 2 Oxidized [2Fe-2S] ferredoxin (R12424, EC 2.8.1.8). Catalysed by lipoyl synthase: LIAS (118083460).
Step 3: Dihydrolipoylprotein => Enzyme N6-(dihydrolipoyl)lysine. Dihydrolipoylprotein + Lipoyl-carrier protein E2 <=> Glycine cleavage system H + Enzyme N6-(dihydrolipoyl)lysine (R12432, EC 2.3.1.204). Catalysed by lipoyltransferase 1: LIPT1 (118085174).

[Glutathione biosynthesis, glutamate => glutathione (module M00118, complete in this genome)]
Step 1: L-Glutamate => gamma-L-Glutamyl-L-cysteine. ATP + L-Glutamate + L-Cysteine <=> ADP + Orthophosphate + gamma-L-Glutamyl-L-cysteine (R00894, EC 6.3.2.2). Catalysed by glutamate---cysteine ligase catalytic subunit: GCLC (118082364), 118085721; glutamate---cysteine ligase regulatory subunit: GCLM (118088699).
Step 2: gamma-L-Glutamyl-L-cysteine => Glutathione. ATP + gamma-L-Glutamyl-L-cysteine + Glycine <=> ADP + Orthophosphate + Glutathione (R00497, EC 6.3.2.3). Catalysed by glutathione synthase: GSS (118088138).

[De novo pyrimidine biosynthesis, glutamine (+ PRPP) => UMP (module M00051, partly present)]
Step 1: L-Glutamine => Carbamoyl phosphate. 2 ATP + L-Glutamine + HCO3- + H2O <=> 2 ADP + Orthophosphate + L-Glutamate + Carbamoyl phosphate (R00575, EC 6.3.5.5). Catalysed by carbamoyl-phosphate synthase / aspartate carbamoyltransferase / dihydroorotase: CAD (118082583).
Step 2: Carbamoyl phosphate => N-Carbamoyl-L-aspartate. Carbamoyl phosphate + L-Aspartate <=> Orthophosphate + N-Carbamoyl-L-aspartate (R01397, EC 2.1.3.2). Catalysed by carbamoyl-phosphate synthase / aspartate carbamoyltransferase / dihydroorotase: CAD.
Step 3: N-Carbamoyl-L-aspartate => (S)-Dihydroorotate. (S)-Dihydroorotate + H2O <=> N-Carbamoyl-L-aspartate (R01993, EC 3.5.2.3). Catalysed by carbamoyl-phosphate synthase / aspartate carbamoyltransferase / dihydroorotase: CAD.
Step 4: (S)-Dihydroorotate => Orotate. (S)-Dihydroorotate + Quinone <=> Orotate + Hydroquinone (R01868, EC 1.3.5.2). Catalysed by dihydroorotate dehydrogenase: DHODH (118086427).
Step 5: Orotate + 5-Phospho-alpha-D-ribose 1-diphosphate => Orotidine 5'-phosphate. Orotidine 5'-phosphate + Diphosphate <=> Orotate + 5-Phospho-alpha-D-ribose 1-diphosphate (R01870, EC 2.4.2.10). Catalysed by uridine monophosphate synthetase: UMPS (118091854).
Step 6: Orotidine 5'-phosphate => UMP. Orotidine 5'-phosphate <=> UMP + CO2 (R00965, EC 4.1.1.23). Catalysed by uridine monophosphate synthetase: UMPS.

[Heme biosynthesis, bacteria, glutamyl-tRNA => coproporphyrin III => heme (module M00926, partly present)]
Step 1: L-Glutamyl-tRNA(Glu) => (S)-4-Amino-5-oxopentanoate. Reaction R04109. No gene is listed for this step.
Step 2: (S)-4-Amino-5-oxopentanoate => 5-Aminolevulinate. Reaction R02272. No gene is listed for this step.
Step 3: 5-Aminolevulinate => Porphobilinogen. Reaction R00036 (ALAD), as in step 2 of module M00868.
Step 4: Porphobilinogen => Hydroxymethylbilane. Reaction R00084 (HMBS), as in step 3 of module M00868.
Step 5: Hydroxymethylbilane => Uroporphyrinogen III. Reaction R03165 (UROS), as in step 4 of module M00868.
Step 6: Uroporphyrinogen III => Coproporphyrinogen III. Reaction R03197 (UROD), as in step 5 of module M00868.
Step 7: Coproporphyrinogen III => Coproporphyrin III. Coproporphyrinogen III + 3 Oxygen <=> Coproporphyrin III + 3 Hydrogen peroxide (R04178, EC 1.3.3.15). Catalysed by protoporphyrinogen/coproporphyrinogen III oxidase: PPOX.
Step 8: Coproporphyrin III => Fe-coproporphyrin III. Fe-coproporphyrin III + 2 H+ <=> Coproporphyrin III + Fe2+ (R11329, EC 4.99.1.9). Catalysed by protoporphyrin/coproporphyrin ferrochelatase: FECH.
Step 9: Fe-coproporphyrin III => Heme. Reaction R11522. No gene is listed for this step.

[NAD biosynthesis, aspartate => quinolinate => NAD (module M00115, partly present)]
Step 1: L-Aspartate => Iminoaspartate. L-Aspartate + NAD+ <=> Iminoaspartate + NADH + H+ (R07410, EC 1.4.1.21). Catalysed by aspartate dehydrogenase: ASPDH (118095808). Alternatively: L-Aspartate + NADP+ <=> Iminoaspartate + NADPH + H+ (R07407, EC 1.4.1.21). Catalysed by aspartate dehydrogenase: ASPDH.
Step 2: Iminoaspartate => Quinolinate. Reaction R04292. No gene is listed for this step.
Step 3: Quinolinate => Nicotinate D-ribonucleotide. Reaction R03348 (QPRT), as in step 7 of module M00912.
Step 4: Nicotinate D-ribonucleotide => Deamino-NAD+. Reaction R03005 (NMNAT1, NMNAT2, NMNAT3), as in step 8 of module M00912.
Step 5: Deamino-NAD+ => NAD+. Reaction R00257 (NADSYN1), as in step 9 of module M00912.

[Lipoic acid biosynthesis, plants and bacteria, octanoyl-ACP => dihydrolipoyl-E2/H (module M00881, partly present)]
Step 1: Octanoyl-[acp] => [Lipoyl-carrier protein E2]-N6-octanoyl-L-lysine. Octanoyl-[acp] + Lipoyl-carrier protein E2 <=> [Lipoyl-carrier protein E2]-N6-octanoyl-L-lysine + Acyl-carrier protein (R12427, EC 2.3.1.181). Catalysed by lipoyltransferase 1: LIPT1.
Step 2: [Lipoyl-carrier protein E2]-N6-octanoyl-L-lysine => Enzyme N6-(dihydrolipoyl)lysine. [Lipoyl-carrier protein E2]-N6-octanoyl-L-lysine + [Fe-S] cluster scaffold protein carrying a [4Fe-4S]2+ cluster + 2 S-Adenosyl-L-methionine + 2 Reduced [2Fe-2S] ferredoxin + 8 H+ <=> Enzyme N6-(dihydrolipoyl)lysine + [Fe-S] cluster scaffold protein + 2 Hydrogen sulfide + 4 Fe2+ + 2 L-Methionine + 2 5'-Deoxyadenosine + 2 Oxidized [2Fe-2S] ferredoxin (R12423, EC 2.8.1.8). Catalysed by lipoyl synthase: LIAS.
Step 3: From the substrate of step 1: Octanoyl-[acp] => [Glycine cleavage system H]-N6-octanoyl-L-lysine. Reaction R12428 (LIPT2), as in step 1 of module M00883.
Step 4: [Glycine cleavage system H]-N6-octanoyl-L-lysine => Dihydrolipoylprotein. Reaction R12424 (LIAS), as in step 2 of module M00883.

[Further reactions]
L-Glutamate => L-Glutamyl-tRNA(Glu). tRNA(Glu) + L-Glutamate + ATP <=> L-Glutamyl-tRNA(Glu) + Diphosphate + AMP (R05578, EC 6.1.1.17). Catalysed by glutamyl-tRNA synthetase: EARS2 (118092988); bifunctional glutamyl/prolyl-tRNA synthetase: EPRS1 (118083186).
Malonyl-[acp] methyl ester => 3-Ketoglutaryl-[acp] methyl ester. Malonyl-[acp] methyl ester + Malonyl-[acyl-carrier protein] <=> 3-Ketoglutaryl-[acp] methyl ester + CO2 + Acyl-carrier protein (R10115, EC 2.3.1.179). Catalysed by 3-oxoacyl-[acyl-carrier-protein] synthase II: OXSM (118092371).
Glutaryl-[acp] methyl ester => 3-Ketopimeloyl-[acp] methyl ester. Glutaryl-[acp] methyl ester + Malonyl-[acyl-carrier protein] <=> 3-Ketopimeloyl-[acp] methyl ester + CO2 + Acyl-carrier protein (R10119, EC 2.3.1.179). Catalysed by 3-oxoacyl-[acyl-carrier-protein] synthase II: OXSM.
Riboflavin => FMN. ATP + Riboflavin <=> ADP + FMN (R00549, EC 2.7.1.26). Catalysed by riboflavin kinase: RFK (118076946).
FMN => FAD. ATP + FMN <=> Diphosphate + FAD (R00161, EC 2.7.7.2). Catalysed by FAD synthetase: FLAD1 (118075618).
5-Methoxy-2-methyl-3-(all-trans-polyprenyl)benzene-1,4-diol => 3-Demethylubiquinol. 5-Methoxy-2-methyl-3-(all-trans-polyprenyl)benzene-1,4-diol + Reduced acceptor + Oxygen <=> 3-Demethylubiquinol + Acceptor + H2O (R12067, EC 1.14.99.60). Catalysed by 3-demethoxyubiquinol 3-hydroxylase: COQ7.
Cob(II)yrinate a,c diamide => Adenosyl cobyrinate a,c diamide. 2 ATP + 2 Cob(II)yrinate a,c diamide + [Reduced NADPH---hemoprotein reductase] <=> 2 Triphosphate + 2 Adenosyl cobyrinate a,c diamide + [Oxidized NADPH---hemoprotein reductase] (R12184, EC 2.5.1.17). Catalysed by cob(I)alamin adenosyltransferase: MMAB (118094446).
D-Fructose 6-phosphate => D-Mannose 6-phosphate. D-Mannose 6-phosphate <=> D-Fructose 6-phosphate (R00772, EC 5.3.1.8). Catalysed by mannose-6-phosphate isomerase: MPI (118083698).
D-Mannose 6-phosphate <=> D-Mannose 1-phosphate (R01818, EC 5.4.2.8). Catalysed by phosphomannomutase: PMM1 (118091392), PMM2 (118092640).
D-Mannose 1-phosphate => GDP-mannose. GTP + D-Mannose 1-phosphate <=> Diphosphate + GDP-mannose (R00885, EC 2.7.7.13). Catalysed by mannose-1-phosphate guanylyltransferase: GMPPB (118080550), GMPPA (118090699).
Dihydropteroate => Dihydrofolate. ATP + Dihydropteroate + L-Glutamate <=> ADP + Orthophosphate + Dihydrofolate (R02237, EC 6.3.2.17). Catalysed by folylpolyglutamate synthase: FPGS (118078425).
Dihydrofolate <=> Tetrahydrofolate. Tetrahydrofolate + NAD+ <=> Dihydrofolate + NADH + H+ (R00936, EC 1.5.1.3). Catalysed by dihydrofolate reductase: DHFR (118076768).
Dihydrofolate <=> Tetrahydrofolate. Tetrahydrofolate + NADP+ <=> Dihydrofolate + NADPH + H+ (R00939, EC 1.5.1.3). Catalysed by dihydrofolate reductase: DHFR.
2-Oxo-3-hydroxy-4-phosphobutanoate <=> O-Phospho-4-hydroxy-L-threonine. O-Phospho-4-hydroxy-L-threonine + 2-Oxoglutarate <=> 2-Oxo-3-hydroxy-4-phosphobutanoate + L-Glutamate (R05085, EC 2.6.1.52). Catalysed by phosphoserine aminotransferase: PSAT1 (118076825).
Pyridoxine phosphate => Pyridoxal phosphate. Pyridoxine phosphate + Oxygen <=> Hydrogen peroxide + Pyridoxal phosphate (R00278, EC 1.4.3.5). Catalysed by pyridoxamine 5'-phosphate oxidase: PNPO (118095798).
Thiamin monophosphate => Thiamine. Thiamin monophosphate + H2O <=> Thiamine + Orthophosphate (R02135, EC 3.1.3.1). Catalysed by alkaline phosphatase: ALPL (118087338), 118093567, 118093568.
Thiamine => Thiamin diphosphate. ATP + Thiamine <=> AMP + Thiamin diphosphate (R00619, EC 2.7.6.2). Catalysed by thiamine pyrophosphokinase: TPK1 (118077669).
L-Valine <=> 3-Methyl-2-oxobutanoic acid. L-Valine + 2-Oxoglutarate <=> 3-Methyl-2-oxobutanoic acid + L-Glutamate (R01214, EC 2.6.1.42). Catalysed by branched-chain amino acid aminotransferase: BCAT1 (118091362), BCAT2 (118094359).
3-Aminopropanal => beta-Alanine. 3-Aminopropanal + NAD+ + H2O <=> beta-Alanine + NADH + H+ (R00904, EC 1.2.1.3). Catalysed by aldehyde dehydrogenase (NAD+): ALDH2 (118086996), ALDH16A1 (118094181), ALDH3A2 (118096767).
7,8-Dihydroneopterin 3'-triphosphate => 7,8-Dihydroneopterin. 7,8-Dihydroneopterin 3'-triphosphate + 3 H2O <=> 7,8-Dihydroneopterin + 3 Orthophosphate (R04620, EC 3.1.3.1). Catalysed by alkaline phosphatase: ALPL, 118093567, 118093568.
Phylloquinol => Vitamin K1 epoxide. Gla protein + Vitamin K1 epoxide + H2O <=> Gla protein precursor + Phylloquinol + CO2 + Oxygen (R05144, EC 4.1.1.90). Catalysed by vitamin K-dependent gamma-carboxylase: GGCX (118086699).
Vitamin K1 epoxide => Phylloquinone. Phylloquinone + Oxidized dithiothreitol + H2O <=> Vitamin K1 epoxide + Dithiothreitol (R03511, EC 1.17.4.4). Catalysed by vitamin-K-epoxide reductase (warfarin-sensitive): VKORC1 (118094680), VKORC1L1 (118096703).
Phylloquinone => Phylloquinol. Phylloquinone + NADH + H+ <=> Phylloquinol + NAD+ (R03816, EC 1.6.5.2). Catalysed by NAD(P)H dehydrogenase (quinone): NQO1 (118086323).
Heme => Heme O. Heme + H2O + trans,trans-Farnesyl diphosphate <=> Heme O + Diphosphate (R07411, EC 2.5.1.141). Catalysed by heme o synthase: COX10 (118079914).
Heme O => Heme A. Heme O + H2O + 2 Acceptor <=> Heme A + 2 Reduced acceptor (R07412, EC 1.17.99.9). Catalysed by heme a synthase: COX15 (118093971).
GTP => 7,8-Dihydroneopterin 3'-triphosphate. GTP + H2O <=> 7,8-Dihydroneopterin 3'-triphosphate + Formate (R00424, EC 3.5.4.16). Catalysed by GTP cyclohydrolase IA: 118082678, GCH1 (118097795).
7,8-Dihydroneopterin 3'-triphosphate => 6-Pyruvoyltetrahydropterin. 7,8-Dihydroneopterin 3'-triphosphate <=> 6-Pyruvoyltetrahydropterin + Triphosphate (R04286, EC 4.2.3.12). Catalysed by 6-pyruvoyltetrahydropterin/6-carboxytetrahydropterin synthase: 118097078, 118097079, 118097357.
6-Pyruvoyltetrahydropterin => Tetrahydrobiopterin. Tetrahydrobiopterin + 2 NADP+ <=> 6-Pyruvoyltetrahydropterin + 2 NADPH + 2 H+ (R08208, EC 1.1.1.153). Catalysed by sepiapterin reductase: SPR (118079515).
Menaquinol => 2,3-Epoxymenaquinone. 2,3-Epoxymenaquinone + Gla protein + H2O <=> Menaquinol + Gla protein precursor + CO2 + Oxygen (R09991, EC 4.1.1.90). Catalysed by vitamin K-dependent gamma-carboxylase: GGCX.
2,3-Epoxymenaquinone => Menaquinone. 2,3-Epoxymenaquinone + Dithiothreitol <=> Menaquinone + Oxidized dithiothreitol + H2O (R09992, EC 1.17.4.4). Catalysed by vitamin-K-epoxide reductase (warfarin-sensitive): VKORC1, VKORC1L1.
Menaquinone => Menaquinol. Menaquinone + H+ + NADH <=> Menaquinol + NAD+ (R02964, EC 1.6.5.2). Catalysed by NAD(P)H dehydrogenase (quinone): NQO1.
NAD+ => NADP+. ATP + NAD+ <=> ADP + NADP+ (R00104, EC 2.7.1.23). Catalysed by NAD+ kinase: NADK2 (118077116), NADK (118086394).
Dihydrofolate <=> Folate. Dihydrofolate + NAD+ <=> Folate + NADH + H+ (R02235, EC 1.5.1.3). Catalysed by dihydrofolate reductase: DHFR.
Folate => Tetrahydrofolate. Tetrahydrofolate + 2 NAD+ <=> Folate + 2 NADH + 2 H+ (R00937, EC 1.5.1.3). Catalysed by dihydrofolate reductase: DHFR.
Tetrahydrofolate <=> THF-L-glutamate. ATP + Tetrahydrofolate + L-Glutamate <=> ADP + Orthophosphate + THF-L-glutamate (R00942, EC 6.3.2.17). Catalysed by folylpolyglutamate synthase: FPGS.
Folate => Tetrahydrofolate. Tetrahydrofolate + 2 NADP+ <=> Folate + 2 NADPH + 2 H+ (R00940, EC 1.5.1.3). Catalysed by dihydrofolate reductase: DHFR.
Dihydrofolate <=> Folate. Dihydrofolate + NADP+ <=> Folate + NADPH + H+ (R02236, EC 1.5.1.3). Catalysed by dihydrofolate reductase: DHFR.
Enzyme N6-(dihydrolipoyl)lysine <=> Enzyme N6-(lipoyl)lysine. Enzyme N6-(dihydrolipoyl)lysine + NAD+ <=> Enzyme N6-(lipoyl)lysine + NADH + H+ (R07618, EC 1.8.1.4). Catalysed by dihydrolipoyl dehydrogenase: DLD (118090607).
beta-Carotene => Retinal. beta-Carotene + Oxygen <=> 2 Retinal (R00032, EC 1.13.11.63). Catalysed by beta-carotene 15,15'-dioxygenase: BCO1 (118087078).
Pyridoxal <=> Pyridoxal phosphate. Pyridoxal phosphate + H2O <=> Pyridoxal + Orthophosphate (R00173, EC 3.1.3.74). Catalysed by pyridoxal phosphate phosphatase PHOSPHO2: PHOSPHO2 (118094947).
Pyridoxal <=> Pyridoxal phosphate. ATP + Pyridoxal <=> ADP + Pyridoxal phosphate (R00174, EC 2.7.1.35). Catalysed by pyridoxine kinase: PDXK (118085548).
L-Methionine => S-Adenosyl-L-methionine. Orthophosphate + Diphosphate + S-Adenosyl-L-methionine <=> ATP + L-Methionine + H2O (R00177, EC 2.5.1.6). Catalysed by S-adenosylmethionine synthetase: 118075409, 118079477, MAT2B (118080023), 118087414, MAT1A (118096159).
Nicotinate => Nicotinate D-ribonucleotide. Nicotinate D-ribonucleotide + Diphosphate + ADP + Orthophosphate <=> Nicotinate + 5-Phospho-alpha-D-ribose 1-diphosphate + ATP + H2O + H+ (R01724, EC 6.3.4.21). Catalysed by nicotinate phosphoribosyltransferase: NAPRT (118090282).
Cob(I)alamin => Cobamide coenzyme. ATP + Cob(I)alamin <=> Triphosphate + Cobamide coenzyme (R01492, EC 2.5.1.17). Catalysed by cob(I)alamin adenosyltransferase: MMAB.
Pyridoxine <=> Pyridoxine phosphate. ATP + Pyridoxine <=> ADP + Pyridoxine phosphate (R01909, EC 2.7.1.35). Catalysed by pyridoxine kinase: PDXK.
Pyridoxine <=> Pyridoxine phosphate. Pyridoxine + Orthophosphate <=> Pyridoxine phosphate + H2O (R01911, EC 3.1.3.74). Catalysed by pyridoxal phosphate phosphatase PHOSPHO2: PHOSPHO2.
Retinol <=> Retinal. Retinol + NAD+ <=> Retinal + NADH + H+ (R02124, EC 1.1.1.105). Catalysed by 17beta-estradiol 17-dehydrogenase / all-trans-retinol dehydrogenase (NAD+) / 3alpha(17beta)-hydroxysteroid dehydrogenase (NAD+): HSD17B6 (118077226); all-trans-retinol dehydrogenase (NAD+): SDR16C5 (118090083).
3-(4-Hydroxyphenyl)pyruvate => Homogentisate. 3-(4-Hydroxyphenyl)pyruvate + Oxygen <=> Homogentisate + CO2 (R02521, EC 1.13.11.27). Catalysed by 4-hydroxyphenylpyruvate dioxygenase: HPD (118076275).
L-Cysteine => [Enzyme]-S-sulfanylcysteine. [Enzyme]-cysteine + L-Cysteine <=> [Enzyme]-S-sulfanylcysteine + L-Alanine (R07460, EC 2.8.1.7). Catalysed by cysteine desulfurase: NFS1 (118088367).
Retinol <=> Retinal. Retinol + NADP+ <=> Retinal + NADPH + H+ (R08379, EC 1.1.1.300). Catalysed by short-chain dehydrogenase/reductase 3: DHRS3 (118086593); retinol dehydrogenase 12: 118084346, 118084373.
7,8-Dihydrobiopterin => Tetrahydrobiopterin. Tetrahydrobiopterin + NADP+ <=> 7,8-Dihydrobiopterin + NADPH + H+ (R11765, EC 1.5.1.3). Catalysed by dihydrofolate reductase: DHFR.
THF-polyglutamate <=> THF-polyglutamate. ATP + THF-polyglutamate(n) + L-Glutamate <=> ADP + Orthophosphate + THF-polyglutamate(n+1) (R04241, EC 6.3.2.17). Catalysed by folylpolyglutamate synthase: FPGS.
THF-polyglutamate => Tetrahydrofolate. THF-polyglutamate + (n-1) H2O <=> Tetrahydrofolate + (n-1) L-Glutamate (R04242, EC 3.4.19.9). Catalysed by gamma-glutamyl hydrolase: GGH (118090197).

[Modules complete in this genome]
Ubiquinone biosynthesis, eukaryotes, 4-hydroxybenzoate + polyprenyl-PP => ubiquinone (M00128)
Ascorbate biosynthesis, animals, glucose-1P => ascorbate (M00129)
Adenine ribonucleotide biosynthesis, IMP => ADP,ATP (M00049)
Pyrimidine ribonucleotide biosynthesis, UMP => UDP/UTP,CDP/CTP (M00052)
C1-unit interconversion, eukaryotes (M00141)
Glutathione biosynthesis, glutamate => glutathione (M00118)
Coenzyme A biosynthesis, pantothenate => CoA (M00120)
Heme biosynthesis, animals and fungi, glycine => heme (M00868)
Tetrahydrobiopterin biosynthesis, GTP => BH4 (M00842)
Lipoic acid biosynthesis, eukaryotes, octanoyl-ACP => dihydrolipoyl-H (M00882)
Lipoic acid biosynthesis, animals and bacteria, octanoyl-ACP => dihydrolipoyl-H => dihydrolipoyl-E2 (M00883)
Molybdenum cofactor biosynthesis, GTP => molybdenum cofactor (M00880)
NAD biosynthesis, tryptophan => quinolinate => NAD (M00912)
